Triacylglycerol metabolism TG(10:0/10:0/24:0) (PW007646)

Organism: Saccharomyces cerevisiae S288C
Source: YMDB

Proteins:
Diacylglycerol O-acyltransferase 1 (DGA1, YOR245C, Q08650); Probable 1-acyl-sn-glycerol-3-phosphate acyltransferase (SLC1, YDL052C, P33333); Glycerol-3-phosphate O-acyltransferase 1 (GPT1, YBL011W, P32784); Glycerol-3-phosphate O-acyltransferase 2 (GPT2, YKR067W, P36148); Lysophospholipid acyltransferase (ALE1, YOR175C, Q08548); CTP-dependent diacylglycerol kinase 1 (DGK1, YOR311C, Q12382); Sterol esterase TGL1 (TGL1, YKL140W, P34163); Lipase 2 (TGL2, YDR058C, P54857); Lipase 3 (TGL3, YMR313C, P40308); Lipase 5 (TGL5, YOR081C, Q12043); Lipase 4 (TGL4, YKR089C, P36165); Monoglyceride lipase (YJU3, YKL094W, P28321); Phosphatidic acid phosphohydrolase 1 (PAH1, YMR165C, P32567); Lysophosphatidic acid:oleoyl-CoA acyltransferase 1 (LOA1, YPR139C, Q06508)

Metabolites:
Coenzyme A; CDP; Palmitic acid; Glycerol 3-phosphate; Cytidine triphosphate; Glycerol; cerotic acid; hydron; water; phosphate; PA(16:0/16:1(9Z)); DG(10:0/24:0/0:0); LPA(10:0/0:0); MG(10:0/0:0/0:0); PA(10:0/10:0); TG(10:0/10:0/24:0)

Reactions of these enzymes among the pathway's metabolites:
1. DG(10:0/24:0/0:0) + Cytidine triphosphate => PA(10:0/10:0) + Hydrogen Ion + CDP; enzyme: CTP-dependent diacylglycerol kinase 1 (DGK1)
2. PA(10:0/10:0) + Water => DG(10:0/24:0/0:0) + Phosphate; enzyme: Phosphatidic acid phosphohydrolase 1 (PAH1)
3. DG(10:0/24:0/0:0) + water => hydron + Palmitic acid + MG(10:0/0:0/0:0); enzyme: Lipase 3 (TGL3)
4. MG(10:0/0:0/0:0) + water => Palmitic acid + hydron + Glycerol; enzyme: Monoglyceride lipase (YJU3)